E_coli_KTE31_388739.3_gf_def (MGXlab/DNNGIOR): Alanine, aspartate and glutamate metabolism
Organism: an organism or community that the file does not name
12 reactions.
The model file names no subsystems; reactions are grouped by the subsystem or pathway that their identifiers have in BiGG, VMH, KEGG or MetaCyc, so a group may be only a fragment of its pathway.

1. L-Citrulline:L-aspartate ligase (AMP-forming), EC 6.3.4.5
   Citrulline + L-Aspartate + ATP => PPi + AMP + L-Argininosuccinate + 2 H+  (cytosol)

2. N-(L-Argininosuccinate) arginie-lyase, EC 4.3.2.1
   L-Argininosuccinate <=> L-Arginine + Fumarate  (cytosol)

3. Carbon-dioxide:ammonia ligase, EC 6.3.4.16, 6.3.4.16-
   H2O + 2 ATP + CO2 + NH3 => Carbamoylphosphate + 2 ADP + Phosphate + 3 H+  (cytosol)

4. Succinate-semialdehyde:NADP+ oxidoreductase, EC 1.2.1.16, 1.2.1.79
   4-Oxobutanoate + H2O + NADP => Succinate + NADPH + 2 H+  (cytosol)

5. L-Aspartic acid:oxygen oxidoreductase (deaminating), EC 1.4.3.16, 1.4.3.2
   H2O + O2 + L-Aspartate => H2O2 + NH3 + Oxaloacetate  (cytosol)

6. L-Aspartate:2-oxoglutarate aminotransferase, EC 2.6.1.1
   2-Oxoglutarate + L-Aspartate <=> L-Glutamate + Oxaloacetate  (cytosol)

7. L-Glutamate:NADP+ oxidoreductase (deaminating), EC 1.4.1.3, 1.4.1.4
   L-Glutamate + H2O + NADP <=> 2-Oxoglutarate + NADPH + NH3 + H+  (cytosol)

8. L-Glutamate:NAD+ oxidoreductase (deaminating), EC 1.4.1.2, 1.4.1.3, 1.4.1.4
   H2O + NAD + L-Glutamate <=> NADH + NH3 + 2-Oxoglutarate + H+  (cytosol)

9. L-Glutamate:ammonia ligase (ADP-forming), EC 6.3.1.2
   ATP + NH3 + L-Glutamate => ADP + Phosphate + L-Glutamine + H+  (cytosol)

10. L-Glutamine:D-fructose-6-phosphate aminotransferase (hexose, EC 2.6.1.16
   L-Glutamine + D-fructose-6-phosphate <=> D-Glucosamine phosphate + L-Glutamate  (cytosol)

11. L-Glutamine amidohydrolase, EC 3.5.1.2, 3.5.1.38, 6.3.5.4
   H2O + L-Glutamine => NH3 + L-Glutamate  (cytosol)

12. L-Aspartate racemase, EC 5.1.1.13
   L-Aspartate <=> D-Aspartate  (cytosol)